Fatty acid degradation in Rubrivivax gelatinosus (strain NBRC 100245 / IL144)
Subsystem of Path2Models BMID000000141363, a genome-scale metabolic model of Rubrivivax gelatinosus (strain NBRC 100245 / IL144). It holds 20 reactions and 21 genes.
The model assigns no subsystems; reactions are grouped by the KEGG pathway of their KEGG reaction, so a group may be only a fragment of its pathway. Arrows are two-way because the pipeline did not curate directions.

1. (S)-3-Hydroxybutanoyl-CoA hydro-lyase, EC 4.2.1.-, 4.2.1.116, 4.2.1.17, 4.2.1.55
   H2O + crotonoyl-CoA(4-) ⇌ (S)-3-hydroxybutanoyl-CoA(4-)  (intracellular)
   Genes: RGE_41620 or RGE_45350

2. (S)-3-Hydroxybutanoyl-CoA:NAD+ oxidoreductase, EC 1.1.1.157, 1.1.1.211, 1.1.1.35
   H(+) + NADH(2-) + acetoacetyl-CoA(4-) ⇌ (S)-3-hydroxybutanoyl-CoA(4-) + NAD(+)  (intracellular)
   Genes: RGE_09160 or RGE_24380 or RGE_01500

3. (S)-hydroxyhexanoyl-CoA:NAD+ oxidoreductase, EC 1.1.1.211, 1.1.1.35
   H(+) + NADH(2-) + 3-oxohexanoyl-CoA ⇌ (S)-3-hydroxyhexanoyl-CoA + NAD(+)  (intracellular)
   Genes: RGE_09160 or RGE_24380

4. (S)-Hydroxyhexanoyl-CoA hydro-lyase, EC 4.2.1.-, 4.2.1.17, 4.2.1.74
   H2O + trans-hex-2-enoyl-CoA ⇌ (S)-3-hydroxyhexanoyl-CoA  (intracellular)
   Genes: RGE_41620 or RGE_45350

5. (S)-hydroxyoctanoyl-CoA:NAD+ oxidoreductase, EC 1.1.1.211, 1.1.1.35
   H(+) + NADH(2-) + 3-oxooctanoyl-CoA ⇌ (S)-3-hydroxyoctanoyl-CoA + NAD(+)  (intracellular)
   Genes: RGE_09160 or RGE_24380

6. (S)-Hydroxyoctanoyl-CoA hydro-lyase, EC 4.2.1.17, 4.2.1.74
   H2O + trans-oct-2-enoyl-CoA ⇌ (S)-3-hydroxyoctanoyl-CoA  (intracellular)
   Genes: RGE_41620 or RGE_45350

7. (S)-hydroxydecanoyl-CoA:NAD+ oxidoreductase, EC 1.1.1.211, 1.1.1.35
   H(+) + NADH(2-) + 3-oxodecanoyl-CoA ⇌ (S)-3-hydroxydecanoyl-CoA + NAD(+)  (intracellular)
   Genes: RGE_09160 or RGE_24380

8. (S)-Hydroxydecanoyl-CoA hydro-lyase, EC 4.2.1.17, 4.2.1.74
   H2O + trans-dec-2-enoyl-CoA ⇌ (S)-3-hydroxydecanoyl-CoA  (intracellular)
   Genes: RGE_41620 or RGE_45350

9. (S)-3-hydroxydodecanoyl-CoA:NAD+ oxidoreductase, EC 1.1.1.211, 1.1.1.35
   H(+) + NADH(2-) + 3-oxolauroyl-CoA ⇌ (S)-3-hydroxylauroyl-CoA + NAD(+)  (intracellular)
   Genes: RGE_09160 or RGE_24380

10. (S)-3-Hydroxydodecanoyl-CoA hydro-lyase, EC 4.2.1.17, 4.2.1.74
   H2O + trans-dodec-2-enoyl-CoA(4-) ⇌ (S)-3-hydroxylauroyl-CoA  (intracellular)
   Genes: RGE_41620 or RGE_45350

11. primary_alcohol:NAD+ oxidoreductase, EC 1.1.1.1, 1.1.1.71
   H(+) + NADH(2-) + aldehyde ⇌ NAD(+) + a primary alcohol  (intracellular)
   Genes: RGE_11350 or RGE_38410

12. (S)-3-Hydroxytetradecanoyl-CoA:NAD+ oxidoreductase, EC 1.1.1.211, 1.1.1.35
   H(+) + NADH(2-) + 3-oxotetradecanoyl-CoA ⇌ (S)-3-hydroxytetradecanoyl-CoA + NAD(+)  (intracellular)
   Genes: RGE_09160 or RGE_24380

13. (S)-3-Hydroxytetradecanoyl-CoA hydro-lyase, EC 4.2.1.17, 4.2.1.74
   H2O + trans-tetradec-2-enoyl-CoA ⇌ (S)-3-hydroxytetradecanoyl-CoA  (intracellular)
   Genes: RGE_41620 or RGE_45350

14. Aldehyde:NAD+ oxidoreductase, EC 1.2.1.3, 1.2.1.5
   H2O + aldehyde + NAD(+) ⇌ 2 H(+) + NADH(2-) + fatty acid anion  (intracellular)
   Genes: RGE_35630

15. (S)-3-Hydroxyhexadecanoyl-CoA:NAD+ oxidoreductase, EC 1.1.1.211, 1.1.1.35
   H(+) + NADH(2-) + 3-oxopalmitoyl-CoA(4-) ⇌ NAD(+) + (S)-3-hydroxypalmitoyl-CoA  (intracellular)
   Genes: RGE_09160 or RGE_24380

16. (S)-3-Hydroxyhexadecanoyl-CoA hydro-lyase, EC 4.2.1.17, 4.2.1.74
   H2O + (E)-hexadec-2-enoyl-CoA ⇌ (S)-3-hydroxypalmitoyl-CoA  (intracellular)
   Genes: RGE_41620 or RGE_45350

17. butanoyl-CoA:acetyl-CoA C-butanoyltransferase, EC 2.3.1.155, 2.3.1.16, 2.3.1.9
   CoA + 3-oxohexanoyl-CoA ⇌ acetyl-CoA(4-) + butanoyl-CoA  (intracellular)
   Genes: RGE_01440 or RGE_09950 or RGE_21080 or RGE_23760 or RGE_24070 or RGE_24390 or RGE_43520

18. Acetyl-CoA:acetyl-CoA C-acetyltransferase, EC 2.3.1.16, 2.3.1.9
   CoA + acetoacetyl-CoA(4-) ⇌ 2 acetyl-CoA(4-)  (intracellular)
   Genes: RGE_01440 or RGE_09950 or RGE_21080 or RGE_23760 or RGE_24070 or RGE_24390 or RGE_43520

19. Glutaryl-CoA:(acceptor) 2,3-oxidoreductase (decarboxylating), EC 1.3.8.6, 1.3.99.7
   H(+) + CO(2) + crotonoyl-CoA(4-) + FADH2 ⇌ 2 H(+) + glutaryl-CoA(5-) + FAD  (intracellular)
   Genes: RGE_23920

20. Palmitate:CoA ligase (AMP-forming), EC 6.2.1.12, 6.2.1.3
   diphosphate(3-) + AMP + palmitoyl-CoA ⇌ palmitate + CoA + ATP  (intracellular)
   Genes: RGE_03600 or RGE_06000 or RGE_07750 or RGE_30260 or RGE_46110

Genes: RGE_09160, RGE_24380, RGE_01500, RGE_41620, RGE_45350, RGE_01440, RGE_09950, RGE_21080, RGE_23760, RGE_24070, RGE_24390, RGE_43520, RGE_11350, RGE_38410, RGE_23920, RGE_35630, RGE_03600, RGE_06000, RGE_07750, RGE_30260, RGE_46110